ecoli_k12-draft (kshitijtandon/fisabio-gapseq-workshop): pyrimidine ribonucleosides salvage II
Organism: an organism or community that the file does not name
5 reactions and 4 genes.

reaction | equation | compartment | EC | gene rule | PMID
Cytidine aminohydrolase | H2O + H+ + Cytidine -> NH3 + Uridine | cytosol | 3.5.4.5, 3.5.4.14 | NP_416648.1 | -
Uridine ribohydrolase | H2O + Uridine <-> Uracil + D-Ribose | cytosol | 3.2.2.3 | NP_414555.1 or NP_415183.1 or NP_417021.1 | -
Uridine ribohydrolase | H2O + Uridine <-> Uracil + beta-D-Ribofuranose | cytosol | 3.2.2.3 | NP_414555.1 or NP_415183.1 or NP_417021.1 | -
Deoxycytidine aminohydrolase | H2O + H+ + Deoxycytidine -> NH3 + Deoxyuridine | cytosol | 3.5.4.5, 3.5.4.14 | NP_416648.1 | -
5'-deoxy-5-fluorocytidine aminohydrolase | H2O + H+ + 5'-Deoxy-5-fluorocytidine -> NH3 + Doxifluridine | cytosol | 3.5.4.5, 3.5.4.14 | NP_416648.1 | -

Genes: NP_414555.1, NP_415183.1, NP_417021.1, NP_416648.1